Porphyrin and chlorophyll metabolism in Armatimonadetes bacterium UBA1398
Subsystem of 1953131.0 (lanl/friendlyNets), a genome-scale metabolic model of Armatimonadetes bacterium UBA1398. It holds 18 reactions and 8 genes.
The model file names no subsystems; reactions are grouped by the subsystem or pathway that their identifiers have in BiGG, VMH, KEGG or MetaCyc, so a group may be only a fragment of its pathway.

1. ATP:cob(I)yrinic acid-a,c-diamide Cobeta-adenosyltransferase (rxn03535_c0), EC 2.5.1.17
   Cob(I)yrinate diamide + ATP + H+ -> Triphosphate + Adenosyl cobyrinate diamide  (cytosol)
   Genes: MCX8053237.1

2. 5-aminolevulinate hydro-lyase (adding 5-aminolevulinate and cyclizing; porphobilinogen-forming) (rxn00029_c0), EC 4.2.1.24
   2 5-Aminolevulinate -> 2 H2O + H+ + Porphobilinogen  (cytosol)
   Genes: MCX8052405.1

3. porphobilinogen:(4-[2-carboxyethyl]-3-[carboxymethyl]pyrrol-2-yl)methyltransferase (hydrolysing) (rxn00060_c0), EC 2.5.1.61, 4.3.1.8
   4 Porphobilinogen + H2O -> Hydroxymethylbilane + 4 NH3  (cytosol)
   Genes: MCX8053763.1

4. Hydroxymethylbilane hydro-lyase(cyclizing) (rxn02264_c0), EC 4.2.1.75
   Hydroxymethylbilane <-> UroporphyrinogenIII + H2O  (cytosol)
   Genes: MCX8053377.1

5. S-Adenosyl-L-methionine:uroporphyrin-III C-methyltransferase (rxn02774_c0), EC 1.3.1.76
   Precorrin 2 + NAD <-> Sirohydrochlorin + NADH + 2 H+  (cytosol)
   Genes: MCX8052789.1

6. S-Adenosyl-L-methionine:uroporphyrin-III C-methyltransferase (rxn02056_c0), EC 4.99.1.4
   Sirohydrochlorin + Fe2+ -> 2 H+ + Siroheme  (cytosol)

7. (S)-4-Amino-5-oxopentanoate 4,5-aminomutase (rxn01629_c0), EC 5.4.3.8
   5-Aminolevulinate <-> L-Glutamate1-semialdehyde  (cytosol)
   Genes: MCX8053489.1

8. L-glutamate-semialdehyde: NADP+ oxidoreductase(L-glutamyl-tRNA(Glu)-forming) (rxn06591_c0), EC 1.2.1.70
   L-Glutamyl-tRNA-Glu + NADPH + H+ <-> tRNA-Glu + NADP + L-Glutamate1-semialdehyde  (cytosol)
   Genes: MCX8053846.1

9. L-Glutamate:tRNA(Glu) ligase (AMP-forming) (rxn06937_c0), EC 6.1.1.17, 6.1.1.24
   ATP + L-Glutamate + tRNA-Glu -> PPi + AMP + H+ + L-Glutamyl-tRNA-Glu  (cytosol)

10. ATP:cobinamide Cobeta-adenosyltransferase (rxn05029_c0), EC 2.5.1.17
   Cobinamide + ATP + H+ -> Adenosyl cobinamide + Triphosphate  (cytosol)
   Genes: MCX8053237.1

11. Adenosyl cobinamide kinase (rxn03536_c0), EC 2.7.1.156
   ATP + Adenosyl cobinamide -> Adenosyl cobinamide phosphate + ADP + H+  (cytosol)

12. Adenosyl cobinamide phosphate guanyltransferase (rxn03537_c0), EC 2.7.7.62
   GTP + Adenosyl cobinamide phosphate -> Adenosylcobinamide-GDP + PPi + H+  (cytosol)

13. Adenosylcobalamin 5'-phosphate synthase (rxn03538_c0), EC 2.7.8.26
   alpha-Ribazole + Adenosylcobinamide-GDP -> H+ + GMP + Calomide  (cytosol)

14. ATP:cob(I)alamin Co-beta-adenosyltransferase (rxn01084_c0), EC 2.5.1.17
   ATP + Cbl -> Calomide + Triphosphate  (cytosol)
   Genes: MCX8053237.1

15. Fe(II):oxygen oxidoreductase (rxn00056_c0), EC 1.16.3.1
   O2 + 4 H+ + 4 Fe2+ -> 4 fe3 + 2 H2O  (cytosol)
   Genes: MCX8053839.1

16. Nicotinate-nucleotide:dimethylbenzimidazole phospho-D-ribosyltransferase (rxn02897_c0), EC 2.4.2.21
   Nicotinate ribonucleotide + Dimethylbenzimidazole -> H+ + Niacin + alpha-Ribazole 5'-phosphate  (cytosol)

17. alpha-ribazole 5-phosphate phosphatase (rxn03150_c0), EC 3.1.3.73
   alpha-Ribazole 5'-phosphate + H2O -> alpha-Ribazole + Phosphate  (cytosol)

18. 7(1)-hydroxychlorophyll-a:NAD+ oxidoreductase (rxn15939_c0), EC 1.1.1.294
   NAD + 7(1)-Hydroxychlorophyll a -> NADH + H+ + Chlorophyll b  (cytosol)